4_gapfilling_aucome (AuReMe/MeneVal): glycerol degradation to butanol
Organism: an organism or community that the file does not name
6 reactions and 12 genes.

- 2-phospho-D-glycerate ⇌ H2O + phosphoenolpyruvate in the cytosol. Enolase, encoded by (c1971) or (c3344) or (c4920).
- H+ + phosphoenolpyruvate + ADP → pyruvate + ATP in the cytosol. Pyruvate kinase I, encoded by (c2268) or (c2071).
- 2-phospho-D-glycerate ⇌ 3-phospho-D-glycerate in the cytosol. Probable phosphoglycerate mutase 2, encoded by (c4438) or (c0831) or (c5482).
- 3-phospho-D-glycerate + ATP ⇌ 3-phospho-D-glyceroyl phosphate + ADP in the cytosol. Phosphoglycerate kinase, encoded by c3504.
- D-glyceraldehyde 3-phosphate + phosphate + NAD+ ⇌ H+ + 3-phospho-D-glyceroyl phosphate + NADH in the cytosol. Glyceraldehyde 3-phosphate dehydrogenase A, encoded by (c2184) or (c1843).
- D-glyceraldehyde 3-phosphate ⇌ glycerone phosphate in the cytosol. Triosephosphate isomerase, encoded by c4871.

Genes: c1971, c3344, c4920, c4438, c0831, c5482, c2184, c1843, c2268, c2071, c3504, c4871